TRUNC_070 (petemeng/metagenomics-best-practices): UMP biosynthesis I
Organism: an organism or community that the file does not name
11 reactions and 8 genes.

1. hydrogen-carbonate:L-glutamine amido-ligase (ADP-forming, carbamate-phosphorylating) (rxn00414_c0), EC 6.3.5.5
   H2O + 2 ATP + L-Glutamine + H2CO3 => 2 H+ + 2 ADP + Phosphate + Carbamoylphosphate + L-Glutamate  (cytosol)
   Genes: TRUNC_070__k141_45374_31 and TRUNC_070__k141_45374_32

2. Carbamoyl-phosphate:L-aspartate carbamoyltransferase (rxn01018_c0), EC 2.1.3.2
   Carbamoylphosphate + L-Aspartate <=> H+ + Phosphate + N-Carbamoyl-L-aspartate  (cytosol)
   Genes: TRUNC_070__k141_45374_35

3. (S)-Dihydroorotate amidohydrolase (rxn01465_c0), EC 3.5.2.3
   H2O + S-Dihydroorotate <=> H+ + N-Carbamoyl-L-aspartate  (cytosol)
   Genes: TRUNC_070__k141_11329_12 or TRUNC_070__k141_45374_34

4. rxn07456 (rxn07456_c0), EC 6.3.5.5
   NH3 + 2 ATP + H2CO3 => 2 H+ + 2 ADP + Phosphate + Carbamoylphosphate  (cytosol)
   Genes: TRUNC_070__k141_45374_31 and TRUNC_070__k141_45374_32

5. (S)-dihydroorotate:quinone oxidoreductase (rxn08335_c0), EC 1.3.5.2
   S-Dihydroorotate + Ubiquinone-8 => Orotate + Ubiquinol-8  (cytosol)
   Genes: TRUNC_070__k141_42102_7

6. Orotidine-5'-phosphate:diphosphate phospho-alpha-D-ribosyl-transferase (rxn01362_c0), EC 2.4.2.10
   PRPP + Orotate => H+ + PPi + Orotidylic acid  (cytosol)
   Genes: TRUNC_070__k141_38121_6

7. orotidine-5'-phosphate carboxy-lyase (UMP-forming) (rxn00710_c0), EC 4.1.1.23
   H+ + Orotidylic acid => CO2 + UMP  (cytosol)
   Genes: TRUNC_070__k141_51470_17

8. 5-fluorouridine monophosphate:diphosphate phospho-alpha-D-ribosyl-transferase (rxn11759_c0), EC 2.4.2.10
   PRPP + 5-FU => PPi + 5-Fluorouridine monophosphate  (cytosol)
   Genes: TRUNC_070__k141_38121_6

9. dihydroorotate dehydrogenase (rxn13690_c0), EC 1.3.5.2
   S-Dihydroorotate + Menaquinone 7 => Orotate + mql7  (cytosol)
   Genes: TRUNC_070__k141_42102_7

10. dihydroorotate dehydrogenase (rxn13691_c0), EC 1.3.5.2
   S-Dihydroorotate + methylmenaquinone 7 => Orotate + methymenaquinol 7  (cytosol)
   Genes: TRUNC_070__k141_42102_7

11. (S)-dihydroorotate:quinone oxidoreductase (rxn14299_c0), EC 1.3.5.2
   S-Dihydroorotate + Chinone => Orotate + Quinol  (cytosol)
   Genes: TRUNC_070__k141_42102_7